A KEGG organism pathway
Organism: Fodinisporobacter ferrooxydans (Prokaryotes > Bacteria > Bacilli > Fodinisporobacter)
Genes are placed on KEGG's reference pathway by orthology. The organism may not use every step.
Only part of this genome's gene assignments is listed here. (part 5 of 5)

Further reactions:
D-Glycerate <=> 2-Hydroxy-3-oxopropanoate. D-Glycerate + NAD+ <=> 2-Hydroxy-3-oxopropanoate + NADH + H+ (R01745, EC 1.1.1.60). Catalysed by 2-hydroxy-3-oxopropionate reductase: garR (LSG31_08080).
D-Glycerate <=> 2-Hydroxy-3-oxopropanoate. D-Glycerate + NADP+ <=> 2-Hydroxy-3-oxopropanoate + NADPH + H+ (R01747, EC 1.1.1.60). Catalysed by 2-hydroxy-3-oxopropionate reductase: garR.
Uroporphyrinogen I <=> Coproporphyrinogen I. Uroporphyrinogen I <=> Coproporphyrinogen I + 4 CO2 (R04972, EC 4.1.1.37). Catalysed by uroporphyrinogen decarboxylase: hemE.
Hydroxyproline <=> L-1-Pyrroline-3-hydroxy-5-carboxylate. Hydroxyproline + NAD+ <=> L-1-Pyrroline-3-hydroxy-5-carboxylate + NADH + H+ (R03291, EC 1.5.1.2). Catalysed by pyrroline-5-carboxylate reductase: proC.
Hydroxyproline <=> L-1-Pyrroline-3-hydroxy-5-carboxylate. Hydroxyproline + NADP+ <=> L-1-Pyrroline-3-hydroxy-5-carboxylate + NADPH + H+ (R03293, EC 1.5.1.2). Catalysed by pyrroline-5-carboxylate reductase: proC.
UMP <=> Uridine. UMP + H2O <=> Uridine + Orthophosphate (R00963, EC 3.1.3.5). Catalysed by 5'/3'-nucleotidase: surE.
UMP <=> Uracil. UMP + Diphosphate <=> Uracil + 5-Phospho-alpha-D-ribose 1-diphosphate (R00966, EC 2.4.2.9). Catalysed by uracil phosphoribosyltransferase: upp (LSG31_04885); pyrimidine operon attenuation protein / uracil phosphoribosyltransferase: pyrR (LSG31_14805).
Thiamin diphosphate <=> Thiamin monophosphate. Thiamin diphosphate + H2O <=> Thiamin monophosphate + Orthophosphate (R00615, EC 3.6.1.-). Catalysed by ribosome biogenesis GTPase / thiamine phosphate phosphatase: rsgA.
myo-Inositol <=> 2,4,6/3,5-Pentahydroxycyclohexanone. myo-Inositol + NAD+ <=> 2,4,6/3,5-Pentahydroxycyclohexanone + NADH + H+ (R01183, EC 1.1.1.18). Catalysed by myo-inositol 2-dehydrogenase / D-chiro-inositol 1-dehydrogenase: LSG31_21185.
3D-3,5/4-Trihydroxycyclohexane-1,2-dione <=> 5-Deoxy-D-glucuronate. 3D-3,5/4-Trihydroxycyclohexane-1,2-dione + H2O <=> 5-Deoxy-D-glucuronate (R08603, EC 3.7.1.22). Catalysed by 3D-(3,5/4)-trihydroxycyclohexane-1,2-dione acylhydrolase (decyclizing): iolD (LSG31_01370).
2-Polyprenyl-6-methoxy-1,4-benzoquinone <=> 2-Polyprenyl-3-methyl-6-methoxy-1,4-benzoquinone. 2-Polyprenyl-6-methoxy-1,4-benzoquinone + S-Adenosyl-L-methionine <=> 2-Polyprenyl-3-methyl-6-methoxy-1,4-benzoquinone + S-Adenosyl-L-homocysteine (R08774). Catalysed by demethylmenaquinone methyltransferase / 2-methoxy-6-polyprenyl-1,4-benzoquinol methylase: LSG31_12635.
UDP-N-acetylmuramoyl-L-alanyl-D-glutamyl-6-carboxy-L-lysyl-D-alanyl-D-alanine <=> Undecaprenyl-diphospho-N-acetylmuramoyl-L-alanyl-D-glutamyl-meso-2,6-diaminopimeloyl-D-alanyl-D-alanine. UDP-N-acetylmuramoyl-L-alanyl-D-glutamyl-6-carboxy-L-lysyl-D-alanyl-D-alanine + di-trans,poly-cis-Undecaprenyl phosphate <=> UMP + Undecaprenyl-diphospho-N-acetylmuramoyl-L-alanyl-D-glutamyl-meso-2,6-diaminopimeloyl-D-alanyl-D-alanine (R05630, EC 2.7.8.13). Catalysed by phospho-N-acetylmuramoyl-pentapeptide-transferase: mraY (LSG31_14665).
Undecaprenyl-diphospho-N-acetylmuramoyl-L-alanyl-D-glutamyl-meso-2,6-diaminopimeloyl-D-alanyl-D-alanine <=> Undecaprenyl-diphospho-N-acetylmuramoyl-(N-acetylglucosamine)-L-alanyl-D-glutamyl-meso-2,6-diaminopimeloyl-D-alanyl-D-alanine. Undecaprenyl-diphospho-N-acetylmuramoyl-L-alanyl-D-glutamyl-meso-2,6-diaminopimeloyl-D-alanyl-D-alanine + UDP-N-acetyl-alpha-D-glucosamine <=> Undecaprenyl-diphospho-N-acetylmuramoyl-(N-acetylglucosamine)-L-alanyl-D-glutamyl-meso-2,6-diaminopimeloyl-D-alanyl-D-alanine + UDP (R05032, EC 2.4.1.227). Catalysed by UDP-N-acetylglucosamine--N-acetylmuramyl-(pentapeptide) pyrophosphoryl-undecaprenol N-acetylglucosamine transferase: murG (LSG31_14680).
Sucrose <=> D-Glucose + D-Fructose. Sucrose + H2O <=> D-Fructose + D-Glucose (R00801, EC 3.2.1.10, 3.2.1.20, 3.2.1.26). Catalysed by oligo-1,6-glucosidase: LSG31_17575; alpha-glucosidase: LSG31_22560; beta-fructofuranosidase: LSG31_19670.
alpha,alpha-Trehalose <=> D-Glucose. alpha,alpha-Trehalose + H2O <=> 2 D-Glucose (R00010, EC 3.2.1.28). Catalysed by alpha,alpha-trehalase: LSG31_16545.
Cellobiose <=> D-Glucose. Cellobiose + H2O <=> 2 D-Glucose (R00306, EC 3.2.1.21). Catalysed by beta-glucosidase: LSG31_12300.
Cellodextrin <=> Cellobiose. Cellodextrin + (n-2) H2O <=> (n-2) D-Glucose + Cellobiose (R02887, EC 3.2.1.21). Catalysed by beta-glucosidase: LSG31_12300.
beta-D-Glucoside <=> D-Glucose. beta-D-Glucoside + H2O <=> D-Glucose + ROH (R03527, EC 3.2.1.21). Catalysed by beta-glucosidase: LSG31_12300.
D-Glucuronolactone <=> D-Glucarate. D-Glucuronolactone + NAD+ + 2 H2O <=> D-Glucarate + NADH + H+ (R02957, EC 1.2.1.3). Catalysed by aldehyde dehydrogenase (NAD+): LSG31_05640.
L-Xylulose <=> L-Xylulose 1-phosphate. ATP + L-Xylulose <=> ADP + L-Xylulose 1-phosphate (R01902, EC 2.7.1.5). Catalysed by rhamnulokinase: LSG31_21530.
L-Arabinose <=> L-Ribulose (R01761, EC 5.3.1.4). Catalysed by L-arabinose isomerase: araA (LSG31_01700).
O-Succinyl-L-homoserine <=> 2-Oxobutanoate. O-Succinyl-L-homoserine + H2O <=> 2-Oxobutanoate + Succinate + Ammonia (R00999, EC 2.5.1.48). Catalysed by cystathionine gamma-synthase: LSG31_02340.
O-Succinyl-L-homoserine <=> L-Homocysteine. O-Succinyl-L-homoserine + Hydrogen sulfide <=> L-Homocysteine + Succinate (R01288, EC 2.5.1.48). Catalysed by cystathionine gamma-synthase: LSG31_02340.
Indole-3-acetaldehyde <=> Indole-3-acetate. Indole-3-acetaldehyde + NAD+ + H2O <=> Indole-3-acetate + NADH + H+ (R02678, EC 1.2.1.3). Catalysed by aldehyde dehydrogenase (NAD+): LSG31_05640.
(Indol-3-yl)acetamide <=> Indole-3-acetate. (Indol-3-yl)acetamide + H2O <=> Indole-3-acetate + Ammonia (R03096, EC 3.5.1.4). Catalysed by amidase: LSG31_02790.
Formylanthranilate <=> Anthranilate. Formylanthranilate + H2O <=> Formate + Anthranilate (R00988, EC 3.5.1.9). Catalysed by arylformamidase: LSG31_07745.
Nicotinate D-ribonucleotide <=> Nicotinate D-ribonucleoside. Nicotinate D-ribonucleotide + H2O <=> Nicotinate D-ribonucleoside + Orthophosphate (R03346, EC 3.1.3.5). Catalysed by 5'/3'-nucleotidase: surE.
dGDP <=> dGTP. dGTP + Pyruvate <=> dGDP + Phosphoenolpyruvate (R01858, EC 2.7.1.40). Catalysed by pyruvate kinase: pyk.
dGDP <=> dGMP. ATP + dGMP <=> ADP + dGDP (R02090, EC 2.7.4.8). Catalysed by guanylate kinase: gmk.
dCDP <=> dCMP. ATP + dCMP <=> ADP + dCDP (R01665, EC 2.7.4.25). Catalysed by CMP/dCMP kinase: cmk.
L-Alanine <=> Pyruvate. L-Alanine + NAD+ + H2O <=> Pyruvate + Ammonia + NADH + H+ (R00396, EC 1.4.1.1). Catalysed by alanine dehydrogenase: ald (LSG31_20825).
L-Alanine <=> L-Aspartate. L-Aspartate <=> L-Alanine + CO2 (R00397, EC 4.1.1.12). Catalysed by aspartate 4-decarboxylase: aspD.
L-Alanine <=> D-Alanine (R00401, EC 5.1.1.1). Catalysed by alanine racemase: alr (LSG31_07980).
Formate <=> CO2. Formate + NAD+ <=> H+ + CO2 + NADH (R00519, EC 1.17.1.9). Catalysed by formate dehydrogenase major subunit: fdhF (LSG31_02710), fdhF (LSG31_05250), fdhF (LSG31_15205).
4-Guanidinobutanamide <=> 4-Guanidinobutanoate. 4-Guanidinobutanamide + H2O <=> 4-Guanidinobutanoate + Ammonia (R03180, EC 3.5.1.4). Catalysed by amidase: LSG31_02790.
Indole <=> L-Tryptophan. L-Serine + Indole <=> L-Tryptophan + H2O (R00674, EC 4.2.1.20). Catalysed by tryptophan synthase alpha chain: trpA.
O-Phospho-L-serine <=> L-Cysteine. O-Phospho-L-serine + Hydrogen sulfide <=> L-Cysteine + Orthophosphate (R07274, EC 2.5.1.47). Catalysed by cysteine synthase: cysK.
Thymidine <=> dTMP. dTMP + H2O <=> Thymidine + Orthophosphate (R01569, EC 3.1.3.5). Catalysed by 5'/3'-nucleotidase: surE.
7,8-Diaminononanoate <=> 8-Amino-7-(carboxyamino)nonanoate. 7,8-Diaminononanoate + CO2 <=> 8-Amino-7-(carboxyamino)nonanoate (R12933, EC 6.3.3.3). Catalysed by dethiobiotin synthetase: bioD.
Allantoate <=> (S)-Ureidoglycine. Allantoate + H2O <=> (S)-Ureidoglycine + Ammonia + CO2 (R02423, EC 3.5.3.9). Catalysed by allantoate deiminase: allC (LSG31_09540).
Urea <=> HCO3-. Urea + 2 H2O <=> HCO3- + 2 Ammonia (R13420, EC 3.5.1.5). Catalysed by urease subunit alpha: ureC (LSG31_12950).
HCO3- <=> CO2. HCO3- + H+ <=> CO2 + H2O (R10092, EC 4.2.1.1). Catalysed by carbonic anhydrase: LSG31_02150.
Maltose <=> D-Glucose. Maltose + H2O <=> 2 D-Glucose (R00028, EC 3.2.1.20). Catalysed by alpha-glucosidase: LSG31_22560.
Naringenin <=> Naringenin 7-O-beta-D-glucoside. Naringenin 7-O-beta-D-glucoside + H2O <=> Naringenin + beta-D-Glucose (R13081, EC 3.2.1.21). Catalysed by beta-glucosidase: LSG31_12300.
(2R)-3-Sulfolactate <=> Pyruvate. (2R)-3-Sulfolactate <=> Pyruvate + HSO3- (R07633, EC 4.4.1.24). Catalysed by (2R)-sulfolactate sulfo-lyase subunit beta: LSG31_04600.
(S)-4-Hydroxymandelonitrile <=> Dhurrin. Dhurrin + H2O <=> (S)-4-Hydroxymandelonitrile + beta-D-Glucose (R10035, EC 3.2.1.21). Catalysed by beta-glucosidase: LSG31_12300.
Propanoate <=> Propanoyl-CoA. Acetyl-CoA + Propanoate <=> Acetate + Propanoyl-CoA (R00928, EC 2.8.3.1). Catalysed by propionate CoA-transferase: LSG31_01595.
D-Tagatose 6-phosphate <=> D-Tagatose 1,6-bisphosphate. D-Tagatose 6-phosphate + ATP <=> D-Tagatose 1,6-bisphosphate + ADP (R03236, EC 2.7.1.11). Catalysed by 6-phosphofructokinase 1: pfkA; ATP-dependent phosphofructokinase / diphosphate-dependent phosphofructokinase: LSG31_14275.
D-Tagatose 6-phosphate <=> D-Tagatose 1,6-bisphosphate. CTP + D-Tagatose 6-phosphate <=> CDP + D-Tagatose 1,6-bisphosphate (R03237, EC 2.7.1.11). Catalysed by 6-phosphofructokinase 1: pfkA.
D-Tagatose 6-phosphate <=> D-Tagatose 1,6-bisphosphate. UTP + D-Tagatose 6-phosphate <=> UDP + D-Tagatose 1,6-bisphosphate (R03238, EC 2.7.1.11). Catalysed by 6-phosphofructokinase 1: pfkA.
D-Tagatose 6-phosphate <=> D-Tagatose 1,6-bisphosphate. ITP + D-Tagatose 6-phosphate <=> IDP + D-Tagatose 1,6-bisphosphate (R03239, EC 2.7.1.11). Catalysed by 6-phosphofructokinase 1: pfkA.
Glycerone <=> Glycerone phosphate. Phosphoenolpyruvate + Glycerone <=> Pyruvate + Glycerone phosphate (R01012, EC 2.7.1.121). Catalysed by phosphoenolpyruvate---glycerone phosphotransferase subunit DhaK: dhaK (LSG31_21565); phosphoenolpyruvate---glycerone phosphotransferase subunit DhaL: dhaL (LSG31_21560).
4-Aminobutyraldehyde <=> 4-Aminobutanoate. 4-Aminobutyraldehyde + NADP+ + H2O <=> 4-Aminobutanoate + NADPH + H+ (R01986, EC 1.2.1.3). Catalysed by aldehyde dehydrogenase (NAD+): LSG31_05640.
4-Aminobutyraldehyde <=> 4-Aminobutanoate. 4-Aminobutyraldehyde + NAD+ + H2O <=> 4-Aminobutanoate + NADH + H+ (R02549, EC 1.2.1.3). Catalysed by aldehyde dehydrogenase (NAD+): LSG31_05640.
5-Hydroxy-N-formylkynurenine <=> 5-Hydroxykynurenine. 5-Hydroxy-N-formylkynurenine + H2O <=> 5-Hydroxykynurenine + Formate (R04911, EC 3.5.1.9). Catalysed by arylformamidase: LSG31_07745.
3,4-Dihydroxymandelaldehyde <=> 3,4-Dihydroxyphenylethyleneglycol. 3,4-Dihydroxyphenylethyleneglycol + NAD+ <=> 3,4-Dihydroxymandelaldehyde + NADH + H+ (R04880, EC 1.1.1.1). Catalysed by alcohol dehydrogenase, propanol-preferring: adhP.
Creatinine <=> Creatine. Creatinine + H2O <=> Creatine (R01884, EC 3.5.2.10). Catalysed by creatinine amidohydrolase: LSG31_17755.
L-Glutamate 5-semialdehyde <=> L-Glutamate. L-Glutamate 5-semialdehyde + NAD+ + H2O <=> L-Glutamate + NADH + H+ (R00245, EC 1.2.1.88). Catalysed by 1-pyrroline-5-carboxylate dehydrogenase: pruA.
D-Galactose <=> D-Tagatose (R13545, EC 5.3.1.4). Catalysed by L-arabinose isomerase: araA.
Raffinose <=> Melibiose. Raffinose + H2O <=> Melibiose + D-Fructose (R02410, EC 3.2.1.26). Catalysed by beta-fructofuranosidase: LSG31_19670.
Stachyose <=> D-Gal alpha 1->6D-Gal alpha 1->6D-Glucose. Stachyose + H2O <=> D-Gal alpha 1->6D-Gal alpha 1->6D-Glucose + D-Fructose (R03635, EC 3.2.1.26). Catalysed by beta-fructofuranosidase: LSG31_19670.
sn-Glycerol 3-phosphate <=> Glycerol. ATP + Glycerol <=> ADP + sn-Glycerol 3-phosphate (R00847, EC 2.7.1.30). Catalysed by glycerol kinase: glpK (LSG31_22955).
sn-Glycerol 3-phosphate <=> 1-Acyl-sn-glycerol 3-phosphate. Acyl phosphate + sn-Glycerol 3-phosphate <=> 1-Acyl-sn-glycerol 3-phosphate + Orthophosphate (R12241, EC 2.3.1.275). Catalysed by acyl phosphate:glycerol-3-phosphate acyltransferase: plsY (LSG31_17935).
1,2-Diacyl-sn-glycerol <=> 3-D-Glucosyl-1,2-diacylglycerol. UDP-glucose + 1,2-Diacyl-sn-glycerol <=> UDP + 3-D-Glucosyl-1,2-diacylglycerol (R02689, EC 2.4.1.315). Catalysed by processive 1,2-diacylglycerol beta-glucosyltransferase: LSG31_02125, LSG31_04890.
3-D-Glucosyl-1,2-diacylglycerol <=> Diglucosyldiacylglycerol. 3-D-Glucosyl-1,2-diacylglycerol + UDP-glucose <=> Diglucosyldiacylglycerol + UDP (R04377, EC 2.4.1.315). Catalysed by processive 1,2-diacylglycerol beta-glucosyltransferase: LSG31_02125, LSG31_04890.
Diglucosyldiacylglycerol <=> Glycerophosphoglycoglycerolipid. Phosphatidylglycerol + Diglucosyldiacylglycerol <=> 1,2-Diacyl-sn-glycerol + Glycerophosphoglycoglycerolipid (R05081, EC 2.7.8.20). Catalysed by lipoteichoic acid synthase: LSG31_01155.
alpha-Kojibiosyldiacylglycerol <=> Glycerophosphoglycoglycerolipid. Phosphatidylglycerol + alpha-Kojibiosyldiacylglycerol <=> 1,2-Diacyl-sn-glycerol + Glycerophosphoglycoglycerolipid (R10849, EC 2.7.8.20). Catalysed by lipoteichoic acid synthase: LSG31_01155.
CDP-diacylglycerol <=> Phosphatidylglycerophosphate. CDP-diacylglycerol + sn-Glycerol 3-phosphate <=> CMP + Phosphatidylglycerophosphate (R01801, EC 2.7.8.5). Catalysed by CDP-diacylglycerol---glycerol-3-phosphate 3-phosphatidyltransferase: pgsA (LSG31_16145).
CDP-diacylglycerol + Phosphatidylglycerol <=> Cardiolipin. Phosphatidylglycerol + CDP-diacylglycerol <=> Cardiolipin + CMP (R02030, EC 2.7.8.41). Catalysed by cardiolipin synthase (CMP-forming): pgsA (LSG31_04530).
Cardiolipin <=> Phosphatidylglycerol. 2 Phosphatidylglycerol <=> Cardiolipin + Glycerol (R07390, EC 2.7.8.-). Catalysed by cardiolipin synthase A/B: cls (LSG31_16530).
D-Glucose 6-phosphate <=> D-Glucose. ATP + D-Glucose <=> ADP + D-Glucose 6-phosphate (R00299, EC 2.7.1.2). Catalysed by glucokinase: LSG31_01210.
L-Fuculose 1-phosphate <=> Glycerone phosphate. L-Fuculose 1-phosphate <=> Glycerone phosphate + (S)-Lactaldehyde (R02262, EC 4.1.2.17). Catalysed by L-fuculose-phosphate aldolase: LSG31_21545.
L-Fucono-1,5-lactone <=> L-Fuconate. L-Fucono-1,5-lactone + H2O <=> L-Fuconate (R10689, EC 3.1.1.120). Catalysed by L-fucono-1,5-lactonase: LSG31_10590.
(R)-Malate <=> Pyruvate. (R)-Malate + NAD+ <=> Pyruvate + CO2 + NADH + H+ (R00215, EC 1.1.1.83). Catalysed by tartrate dehydrogenase/decarboxylase / D-malate dehydrogenase: LSG31_07255.
4-Hydroxy-2-oxoglutarate <=> Glyoxylate. 4-Hydroxy-2-oxoglutarate <=> Pyruvate + Glyoxylate (R00470, EC 4.1.3.42). Catalysed by 2-dehydro-3-deoxyphosphogluconate aldolase / (4S)-4-hydroxy-2-oxoglutarate aldolase: eda.
L-Asparagine <=> L-Aspartate. L-Asparagine + H2O <=> L-Aspartate + Ammonia (R00485, EC 3.5.1.1). Catalysed by L-asparaginase: LSG31_21645.
L-Asparagine <=> L-Aspartate. ATP + L-Aspartate + L-Glutamine + H2O <=> AMP + Diphosphate + L-Asparagine + L-Glutamate (R00578, EC 6.3.5.4). Catalysed by asparagine synthase (glutamine-hydrolysing): asnB (LSG31_20095), asnB (LSG31_22825).
ITP <=> IDP. ATP + IDP <=> ADP + ITP (R00722, EC 2.7.4.6). Catalysed by nucleoside-diphosphate kinase: ndk.
Ethanol <=> Acetaldehyde. Ethanol + NAD+ <=> Acetaldehyde + NADH + H+ (R00754, EC 1.1.1.1). Catalysed by alcohol dehydrogenase, propanol-preferring: adhP.
Butanal <=> Butanoyl-CoA. Butanal + CoA + NAD+ <=> Butanoyl-CoA + NADH + H+ (R01172, EC 1.2.1.10). Catalysed by acetaldehyde dehydrogenase: LSG31_10975.
2-Oxosuccinamate <=> Oxaloacetate. 2-Oxosuccinamate + H2O <=> Oxaloacetate + Ammonia (R00348, EC 3.5.1.3). Catalysed by omega-amidase: LSG31_20715.
Acyl-[acyl-carrier protein] <=> trans-2,3-Dehydroacyl-[acyl-carrier protein]. Acyl-[acyl-carrier protein] + NADP+ <=> trans-2,3-Dehydroacyl-[acyl-carrier protein] + NADPH + H+ (R01404, EC 1.3.1.10, 1.3.1.104). Catalysed by enoyl-[acyl-carrier protein] reductase I: fabI; enoyl-[acyl-carrier protein] reductase III: fabL.
D-Xylose <=> D-Xylulose (R01432, EC 5.3.1.5). Catalysed by xylose isomerase: xylA.
Cob(I)alamin <=> Cobamide coenzyme. ATP + Cob(I)alamin <=> Triphosphate + Cobamide coenzyme (R01492, EC 2.5.1.17). Catalysed by cob(I)alamin adenosyltransferase: cobO.
Deoxycytidine <=> dCMP. dCMP + H2O <=> Deoxycytidine + Orthophosphate (R01664, EC 3.1.3.5). Catalysed by 5'/3'-nucleotidase: surE.
O-Acetyl-L-homoserine <=> L-Homoserine. Acetyl-CoA + L-Homoserine <=> CoA + O-Acetyl-L-homoserine (R01776, EC 2.3.1.31). Catalysed by homoserine O-succinyltransferase/O-acetyltransferase: metA.
O-Acetyl-L-homoserine <=> L-Homocysteine. O-Acetyl-L-homoserine + Thiosulfate + Thioredoxin + H+ <=> L-Homocysteine + Sulfite + Thioredoxin disulfide + Acetate (R02026). Catalysed by cystathionine gamma-synthase: LSG31_02340.
Imidazole-4-acetaldehyde <=> Imidazole-4-acetate. Imidazole-4-acetaldehyde + NAD+ + H2O <=> Imidazole-4-acetate + NADH + H+ (R04065, EC 1.2.1.3). Catalysed by aldehyde dehydrogenase (NAD+): LSG31_05640.
Nicotinamide-beta-riboside <=> Nicotinamide D-ribonucleotide. Nicotinamide D-ribonucleotide + H2O <=> Nicotinamide-beta-riboside + Orthophosphate (R02323, EC 3.1.3.5). Catalysed by 5'/3'-nucleotidase: surE.
Nicotinamide D-ribonucleotide <=> NAD+. ATP + Nicotinamide D-ribonucleotide <=> Diphosphate + NAD+ (R00137, EC 2.7.7.18). Catalysed by nicotinate-nucleotide adenylyltransferase: nadD.
L-Rhamnose <=> L-Rhamnulose (R02437, EC 5.3.1.14). Catalysed by L-rhamnose isomerase / sugar isomerase: rhaI (LSG31_18505).
L-Rhamnulose <=> L-Rhamnulose 1-phosphate. ATP + L-Rhamnulose <=> ADP + L-Rhamnulose 1-phosphate (R03014, EC 2.7.1.5). Catalysed by rhamnulokinase: LSG31_21530.
Deoxyuridine <=> dUMP. dUMP + H2O <=> Deoxyuridine + Orthophosphate (R02102, EC 3.1.3.5). Catalysed by 5'/3'-nucleotidase: surE.
Mannitol <=> D-Mannitol 1-phosphate. Protein N(pi)-phospho-L-histidine + Mannitol <=> Protein histidine + D-Mannitol 1-phosphate (R02704, EC 2.7.1.197). Catalysed by mannitol PTS system EIICBA or EIICB component: LSG31_02160, LSG31_18385.
3-Oxoacyl-[acyl-carrier protein] <=> (3R)-3-Hydroxyacyl-[acyl-carrier protein]. (3R)-3-Hydroxyacyl-[acyl-carrier protein] + NADP+ <=> 3-Oxoacyl-[acyl-carrier protein] + NADPH + H+ (R02767, EC 1.1.1.100). Catalysed by 3-oxoacyl-[acyl-carrier protein] reductase: LSG31_13805, fabG.
(3R)-3-Hydroxyacyl-[acyl-carrier protein] <=> trans-2,3-Dehydroacyl-[acyl-carrier protein]. (3R)-3-Hydroxyacyl-[acyl-carrier protein] <=> trans-2,3-Dehydroacyl-[acyl-carrier protein] + H2O (R10208, EC 4.2.1.59). Catalysed by 3-hydroxyacyl-[acyl-carrier-protein] dehydratase: fabZ.
UDP-N-acetylmuramoyl-L-alanine <=> UDP-N-acetylmuramoyl-L-alanyl-D-glutamate. ATP + UDP-N-acetylmuramoyl-L-alanine + D-Glutamate <=> ADP + Orthophosphate + UDP-N-acetylmuramoyl-L-alanyl-D-glutamate (R02783, EC 6.3.2.9). Catalysed by UDP-N-acetylmuramoylalanine--D-glutamate ligase: murD (LSG31_14670).
UDPMurNAc(oyl-L-Ala-D-gamma-Glu-L-Lys-D-Ala-D-Ala) <=> MurAc(oyl-L-Ala-D-gamma-Glu-L-Lys-D-Ala-D-Ala)-diphospho-undecaprenol. UDPMurNAc(oyl-L-Ala-D-gamma-Glu-L-Lys-D-Ala-D-Ala) + di-trans,poly-cis-Undecaprenyl phosphate <=> UMP + MurAc(oyl-L-Ala-D-gamma-Glu-L-Lys-D-Ala-D-Ala)-diphospho-undecaprenol (R05629, EC 2.7.8.13). Catalysed by phospho-N-acetylmuramoyl-pentapeptide-transferase: mraY.
MurAc(oyl-L-Ala-D-gamma-Glu-L-Lys-D-Ala-D-Ala)-diphospho-undecaprenol <=> Undecaprenyl-diphospho-N-acetylmuramoyl-(N-acetylglucosamine)-L-alanyl-gamma-D-glutamyl-L-lysyl-D-alanyl-D-alanine. MurAc(oyl-L-Ala-D-gamma-Glu-L-Lys-D-Ala-D-Ala)-diphospho-undecaprenol + UDP-N-acetyl-alpha-D-glucosamine <=> Undecaprenyl-diphospho-N-acetylmuramoyl-(N-acetylglucosamine)-L-alanyl-gamma-D-glutamyl-L-lysyl-D-alanyl-D-alanine + UDP (R05662, EC 2.4.1.227). Catalysed by UDP-N-acetylglucosamine--N-acetylmuramyl-(pentapeptide) pyrophosphoryl-undecaprenol N-acetylglucosamine transferase: murG.
Pantetheine <=> Pantetheine 4'-phosphate. ATP + Pantetheine <=> ADP + Pantetheine 4'-phosphate (R02971, EC 2.7.1.33). Catalysed by type I pantothenate kinase: coaA.
3-Mercaptolactate <=> Mercaptopyruvate. 3-Mercaptolactate + NAD+ <=> Mercaptopyruvate + NADH + H+ (R03104, EC 1.1.1.27). Catalysed by L-lactate dehydrogenase: LSG31_19230.
UDP-N-acetylmuramoyl-L-alanine <=> UDP-N-acetylmuramate. ATP + UDP-N-acetylmuramate + L-Alanine <=> ADP + Orthophosphate + UDP-N-acetylmuramoyl-L-alanine (R03193, EC 6.3.2.8). Catalysed by UDP-N-acetylmuramate--alanine ligase: murC (LSG31_20285).
O-Acetyl-L-homoserine <=> L-Cystathionine. O-Acetyl-L-homoserine + L-Cysteine <=> L-Cystathionine + Acetate (R03217, EC 2.5.1.48). Catalysed by cystathionine gamma-synthase: LSG31_02340.
4-Trimethylammoniobutanal <=> 4-Trimethylammoniobutanoate. 4-Trimethylammoniobutanal + NAD+ + H2O <=> 4-Trimethylammoniobutanoate + NADH + H+ (R03283, EC 1.2.1.3). Catalysed by aldehyde dehydrogenase (NAD+): LSG31_05640.
3'-AMP <=> Adenosine. 3'-AMP + H2O <=> Adenosine + Orthophosphate (R01562, EC 3.1.3.6). Catalysed by 5'/3'-nucleotidase: surE.
3'-UMP <=> Uridine. 3'-UMP + H2O <=> Uridine + Orthophosphate (R01877, EC 3.1.3.6). Catalysed by 5'/3'-nucleotidase: surE.
Carbamate <=> Carbamoyl phosphate. ATP + Carbamate <=> ADP + Carbamoyl phosphate (R01395, EC 2.7.2.2). Catalysed by carbamate kinase: arcC.
D-Allose 6-phosphate <=> D-Allulose 6-phosphate (R09030, EC 5.3.1.6). Catalysed by ribose 5-phosphate isomerase B: rpiB.
Hydrogen selenide <=> Selenophosphoric acid. ATP + Hydrogen selenide + H2O <=> AMP + Selenophosphoric acid + Orthophosphate (R03595, EC 2.7.9.3). Catalysed by selenide, water dikinase: selD (LSG31_00940), selD (LSG31_12675).
Selenophosphoric acid <=> L-Selenocysteinyl-tRNA(Sec). L-Seryl-tRNA(Sec) + Selenophosphoric acid <=> L-Selenocysteinyl-tRNA(Sec) + Orthophosphate (R08219, EC 2.9.1.1). Catalysed by L-seryl-tRNA(Ser) seleniumtransferase: selA (LSG31_12670).
Glutaminyl-tRNA <=> L-Glutamine. ATP + L-Glutamine + tRNA(Gln) <=> AMP + Diphosphate + Glutaminyl-tRNA (R03652, EC 6.1.1.18). Catalysed by glutaminyl-tRNA synthetase: LSG31_05260.
Glutaminyl-tRNA <=> L-Glutamyl-tRNA(Gln). Glutaminyl-tRNA + L-Glutamate + Orthophosphate + ADP <=> L-Glutamyl-tRNA(Gln) + L-Glutamine + ATP + H2O (R03905, EC 6.3.5.7). Catalysed by aspartyl-tRNA(Asn)/glutamyl-tRNA(Gln) amidotransferase subunit A: gatA (LSG31_08840); aspartyl-tRNA(Asn)/glutamyl-tRNA(Gln) amidotransferase subunit B: gatB (LSG31_08845); aspartyl-tRNA(Asn)/glutamyl-tRNA(Gln) amidotransferase subunit C: gatC (LSG31_08835).
L-Glutamyl-tRNA(Gln) <=> L-Glutamate. ATP + L-Glutamate + tRNA(Gln) <=> AMP + Diphosphate + L-Glutamyl-tRNA(Gln) (R03651, EC 6.1.1.24). Catalysed by nondiscriminating glutamyl-tRNA synthetase: gltX.
3'-CMP <=> Cytidine. 3'-CMP + H2O <=> Cytidine + Orthophosphate (R02370, EC 3.1.3.6). Catalysed by 5'/3'-nucleotidase: surE.
3-Hydroxyisovaleryl-CoA <=> 3-Methylcrotonyl-CoA. 3-Hydroxyisovaleryl-CoA <=> 3-Methylcrotonyl-CoA + H2O (R04137, EC 4.2.1.17). Catalysed by enoyl-CoA hydratase: LSG31_10175.
(2S,3S)-3-Hydroxy-2-methylbutanoyl-CoA <=> 2-Methylbut-2-enoyl-CoA. (2S,3S)-3-Hydroxy-2-methylbutanoyl-CoA <=> 2-Methylbut-2-enoyl-CoA + H2O (R04204, EC 4.2.1.17). Catalysed by enoyl-CoA hydratase: LSG31_10175.
2-Methylbut-2-enoyl-CoA <=> (S)-2-Methylbutanoyl-CoA. (S)-2-Methylbutanoyl-CoA + Acceptor <=> 2-Methylbut-2-enoyl-CoA + Reduced acceptor (R03172, EC 1.3.8.7). Catalysed by acyl-CoA dehydrogenase: LSG31_17410.
5-Hydroxyindoleacetaldehyde <=> 5-Hydroxyindoleacetate. 5-Hydroxyindoleacetaldehyde + NAD+ + H2O <=> 5-Hydroxyindoleacetate + H+ + NADH (R04903, EC 1.2.1.3). Catalysed by aldehyde dehydrogenase (NAD+): LSG31_05640.
L-Selenocysteine <=> L-Selenocystathionine. O-Phosphorylhomoserine + L-Selenocysteine <=> L-Selenocystathionine + Orthophosphate (R04944, EC 2.5.1.48). Catalysed by cystathionine gamma-synthase: LSG31_02340.
Selenohomocysteine <=> L-Selenomethionine. Selenohomocysteine + 5-Methyltetrahydropteroyltri-L-glutamate <=> L-Selenomethionine + Tetrahydropteroyltri-L-glutamate (R09365, EC 2.1.1.13). Catalysed by 5-methyltetrahydrofolate--homocysteine methyltransferase: metH.
L-Selenomethionine <=> Selenomethionyl-tRNA(Met). ATP + L-Selenomethionine + tRNA(Met) <=> AMP + Diphosphate + Selenomethionyl-tRNA(Met) (R04773, EC 6.1.1.10). Catalysed by methionyl-tRNA synthetase: metG (LSG31_06025).
L-Selenocysteine <=> L-Selenocystathionine. O-Succinyl-L-homoserine + L-Selenocysteine <=> L-Selenocystathionine + Succinate (R04946, EC 2.5.1.48). Catalysed by cystathionine gamma-synthase: LSG31_02340.
D-Urobilinogen <=> Bilirubin beta-diglucuronide. Bilirubin beta-diglucuronide + 2 H2O + 3 Reduced acceptor <=> D-Urobilinogen + 2 D-Glucuronate + 3 Acceptor (R04979, EC 3.2.1.31). Catalysed by beta-glucuronidase: uidA.
Guanosine 3'-phosphate <=> Guanosine. Guanosine 3'-phosphate + H2O <=> Guanosine + Orthophosphate (R02148, EC 3.1.3.6). Catalysed by 5'/3'-nucleotidase: surE.
trans-3-Chloroacrylic acid <=> trans-3-Chloroallyl aldehyde. trans-3-Chloroallyl aldehyde + H2O <=> trans-3-Chloroacrylic acid + 2 H+ (R05237, EC 1.2.1.3). Catalysed by aldehyde dehydrogenase (NAD+): LSG31_05640.
trans-3-Chloroallyl aldehyde <=> trans-3-Chloro-2-propene-1-ol. trans-3-Chloro-2-propene-1-ol + NAD+ <=> trans-3-Chloroallyl aldehyde + NADH + H+ (R05233, EC 1.1.1.1). Catalysed by alcohol dehydrogenase, propanol-preferring: adhP.
cis-3-Chloroacrylic acid <=> cis-3-Chloroallyl aldehyde. cis-3-Chloroallyl aldehyde + H2O <=> cis-3-Chloroacrylic acid + 2 H+ (R05238, EC 1.2.1.3). Catalysed by aldehyde dehydrogenase (NAD+): LSG31_05640.
cis-3-Chloroallyl aldehyde <=> cis-3-Chloro-2-propene-1-ol. cis-3-Chloro-2-propene-1-ol + NAD+ <=> cis-3-Chloroallyl aldehyde + NADH + H+ (R05234, EC 1.1.1.1). Catalysed by alcohol dehydrogenase, propanol-preferring: adhP.
Chloroacetic acid <=> Chloroacetaldehyde. Chloroacetaldehyde + NAD+ + H2O <=> Chloroacetic acid + NADH + H+ (R05286, EC 1.2.1.3). Catalysed by aldehyde dehydrogenase (NAD+): LSG31_05640.
L-Allothreonine <=> Glycine. L-Allothreonine <=> Glycine + Acetaldehyde (R06171, EC 4.1.2.48). Catalysed by threonine aldolase: ltaE.
(R,R)-Tartaric acid <=> 2-Hydroxy-3-oxosuccinate. (R,R)-Tartaric acid + NAD+ <=> 2-Hydroxy-3-oxosuccinate + NADH + H+ (R06180, EC 1.1.1.93). Catalysed by tartrate dehydrogenase/decarboxylase / D-malate dehydrogenase: LSG31_07255.
1D-chiro-Inositol <=> 1-Keto-D-chiro-inositol. 1D-chiro-Inositol + NAD+ <=> 1-Keto-D-chiro-inositol + NADH + H+ (R09951, EC 1.1.1.369). Catalysed by myo-inositol 2-dehydrogenase / D-chiro-inositol 1-dehydrogenase: LSG31_21185.
1-Keto-D-chiro-inositol <=> 2,4,6/3,5-Pentahydroxycyclohexanone (R09952, EC 5.3.99.11). Catalysed by 2-keto-myo-inositol isomerase: iolI (LSG31_21175).
Linamarin <=> Acetone cyanohydrin. Linamarin + H2O <=> Acetone cyanohydrin + beta-D-Glucose (R10040, EC 3.2.1.21). Catalysed by beta-glucosidase: LSG31_12300.
(S)-2-Aminobutanoate <=> 2-Oxobutanoate. (S)-2-Aminobutanoate + 2-Oxoglutarate <=> 2-Oxobutanoate + L-Glutamate (R10991, EC 2.6.1.42). Catalysed by branched-chain amino acid aminotransferase: LSG31_07090.
Isomaltose <=> D-Glucose. Isomaltose + H2O <=> alpha-D-Glucose + D-Glucose (R01718, EC 3.2.1.10). Catalysed by oligo-1,6-glucosidase: LSG31_17575.
Acyl-[acyl-carrier protein] <=> Acyl phosphate. Acyl-[acyl-carrier protein] + Orthophosphate <=> Acyl phosphate + Acyl-carrier protein (R12240, EC 2.3.1.274). Catalysed by phosphate acyltransferase: plsX (LSG31_15040).
Daidzin <=> Daidzein. Daidzin + H2O <=> Daidzein + beta-D-Glucose (R13051, EC 3.2.1.21). Catalysed by beta-glucosidase: LSG31_12300.
Acyl-[acyl-carrier protein] + Malonyl-[acyl-carrier protein] <=> 3-Oxoacyl-[acyl-carrier protein] + CO2 + Acyl-carrier protein (R02768, EC 2.3.1.179). Catalysed by 3-oxoacyl-[acyl-carrier-protein] synthase II: fabF.

Other genes on the map:
atpB (LSG31_04860): F-type H+-transporting ATPase subunit a [K02108]
atpF (LSG31_04850): F-type H+-transporting ATPase subunit b [K02109]
atpE (LSG31_04855): F-type H+-transporting ATPase subunit c [K02110]
atpA (LSG31_04840): F-type H+/Na+-transporting ATPase subunit alpha [K02111; EC 7.1.2.2, 7.2.2.1]
atpD (LSG31_04830): F-type H+/Na+-transporting ATPase subunit beta [K02112; EC 7.1.2.2, 7.2.2.1]
LSG31_18445: cbb3-type cytochrome c oxidase subunit I [K02274; EC 7.1.1.9]
fucU (LSG31_10585): L-fucose mutarotase [K02431; EC 5.1.3.29]
LSG31_17750: ubiquinol-cytochrome c reductase iron-sulfur subunit [K03886; EC 7.1.1.8]
mrdA (LSG31_15260): penicillin-binding protein 2 [K05515; EC 3.4.16.4]
mrdA (LSG31_16540): penicillin-binding protein 2 [K05515; EC 3.4.16.4]

This pathway is Metabolic pathways - Fodinisporobacter ferrooxydans.
KEGG pathway ffe01100

Modules complete in this genome:
Lysine biosynthesis, DAP aminotransferase pathway, aspartate => lysine (M00527)
Valine/isoleucine biosynthesis, pyruvate => valine / 2-oxobutanoate => isoleucine (M00019)
Cysteine biosynthesis, serine => cysteine (M00021)
Shikimate pathway, phosphoenolpyruvate + erythrose-4P => chorismate (M00022)
Tryptophan biosynthesis, chorismate => tryptophan (M00023)
Phenylalanine biosynthesis, chorismate => phenylpyruvate => phenylalanine (M00024)
Tyrosine biosynthesis, chorismate => HPP => tyrosine (M00025)
Riboflavin biosynthesis, plants and bacteria, GTP => riboflavin/FMN/FAD (M00125)
C10-C20 isoprenoid biosynthesis, bacteria (M00364)
Histidine biosynthesis, PRPP => histidine (M00026)
Ornithine biosynthesis, glutamate => ornithine (M00028)
De novo purine biosynthesis, PRPP + glutamine => IMP (M00048)
Adenine ribonucleotide biosynthesis, IMP => ADP,ATP (M00049)
Guanine ribonucleotide biosynthesis, IMP => GDP,GTP (M00050)
Methionine salvage pathway (M00034)
Citrate cycle, first carbon oxidation, oxaloacetate => 2-oxoglutarate (M00010)
Citrate cycle, second carbon oxidation, 2-oxoglutarate => oxaloacetate (M00011)
Glyoxylate cycle (M00012)
Glycolysis, core module involving three-carbon compounds (M00002)
Gluconeogenesis, oxaloacetate => fructose-6P (M00003)
PRPP biosynthesis, ribose-5P => PRPP (M00005)
Glycolysis (Embden-Meyerhof pathway), glucose => pyruvate (M00001)
Menaquinone biosynthesis, chorismate (+ polyprenyl-PP) => menaquinol (M00116)
Pantothenate biosynthesis, valine/L-aspartate => pantothenate (M00119)
Lysine biosynthesis, acetyl-DAP pathway, aspartate => lysine (M00525)
Pentose phosphate pathway, non-oxidative phase, fructose-6P => ribose-5P (M00007)
Proline biosynthesis, glutamate => proline (M00015)
Coenzyme A biosynthesis, pantothenate => CoA (M00120)
Biotin biosynthesis, pimeloyl-ACP/CoA => biotin (M00123)
C5 isoprenoid biosynthesis, non-mevalonate pathway (M00096)
Assimilatory sulfate reduction, sulfate => H2S (M00176)
Cytochrome bc1 complex respiratory unit (M00151)
UDP-Glc biosynthesis, Glc => UDP-Glc (M00549)
Galactose degradation, Leloir pathway, galactose => alpha-D-glucose-1P (M00632)
Assimilatory nitrate reduction, nitrate => ammonia (M00531)
UDP-Gal biosynthesis, Gal => UDP-Gal (M00554)
Isoleucine biosynthesis, threonine => 2-oxobutanoate => isoleucine (M00570)
F-type ATPase, prokaryotes and chloroplasts (M00157)
Phosphate acetyltransferase-acetate kinase pathway, acetyl-CoA => acetate (M00579)
Leucine biosynthesis, 2-oxoisovalerate => 2-oxoisocaproate (M00432)
Fatty acid biosynthesis, elongation (M00083)
CAM (Crassulacean acid metabolism), dark (M00168)
Pyruvate oxidation, pyruvate => acetyl-CoA (M00307)
beta-Oxidation (M00087)
Phosphatidylethanolamine (PE) biosynthesis, PA => PS => PE (M00093)
dTDP-L-Rha biosynthesis, Glc-1P => dTDP-L-Rha (M00793)
Glycogen biosynthesis, glucose-1P => glycogen/starch (M00854)
Lipoic acid biosynthesis, animals and bacteria, octanoyl-ACP => dihydrolipoyl-H => dihydrolipoyl-E2 (M00883)
Proline metabolism (M00972)
UDP-GlcNAc biosynthesis, prokaryotes, Fru-6P => UDP-GlcNAc (M00909)
Pyridoxal phosphate biosynthesis, R5P + glyceraldehyde-3P + glutamine => pyridoxal-P (M00916)
UDP-MurNAc biosynthesis, Fru-6P => UDP-MurNAc (M00995)
GDP-D-Rha biosynthesis, GDP-Man => GDP-D-Rha (M01018)
